EMBL GEMs Bhargavaea cecembensis B C2: Fatty acid activation
Organism: Bhargavaea cecembensis B C2
3 reactions and 3 genes.
The model file names no subsystems; reactions are grouped by the subsystem or pathway that their identifiers have in BiGG, VMH, KEGG or MetaCyc, so a group may be only a fragment of its pathway.

- ATP + Coenzyme A + Hexadecanoate (n-C16:0) => AMP + Palmitoyl-CoA (n-C16:0CoA) + Diphosphate in the cytosol. Fatty acid  CoA ligase  hexadecanoate (EC 6.2.1.3), encoded by WP_040224759.1 or WP_040225373.1 or WP_040228997.1.
- ATP + Coenzyme A + Hexadecenoate (n-C16:1) => AMP + Hexadecenoyl-CoA (n-C16:1CoA) + Diphosphate in the cytosol. Fatty acid  CoA ligase  hexadecenoate, encoded by WP_040224759.1 or WP_040225373.1 or WP_040228997.1.
- ATP + Coenzyme A + Octadecenoate (n-C18:1) => AMP + Octadecenoyl-CoA (n-C18:1CoA) + Diphosphate in the cytosol. Fatty acid  CoA ligase  octadecenoate, encoded by WP_040224759.1 or WP_040225373.1 or WP_040228997.1.